28123.0 (lanl/friendlyNets): Reactions with no subsystem
Organism: Porphyromonas asaccharolytica
181 reactions and 136 genes.

1. palmitoyl-lipoteichoic acid synthesis (n=24), linked, glucose substituted (rxn10298_c0), EC 2.4.1.52
   24 UDP-glucose + Palmitoyllipoteichoic acid (n=24), linked, unsubstituted ⇌ 24 UDP + Palmitoyllipoteichoic acid (n=24), linked, glucose substituted  (cytosol)
   Genes: EFR35183.1

2. FACOAL160(ISO) (rxn05250_c0), EC 6.2.1.3
   CoA + fa6 + ATP → AMP + fa6coa + PPi  (cytosol)
   Genes: EFR34604.1 or EFR34762.1 or EFR34714.1

3. isohexadecanoyl-1-acylglycerol-3-phosphate O-acyltransferase (rxn10219_c0), EC 2.3.1.51
   1-isohexadecanoyl-sn-glycerol 3-phosphate + fa6coa → CoA + H+ + 1,2-diisohexadecanoyl-sn-glycerol 3-phosphate  (cytosol)
   Genes: EFR34618.1

4. isohexadecanoyl-phosphatidate cytidylyltransferase (rxn10225_c0), EC 2.7.7.41
   1,2-diisohexadecanoyl-sn-glycerol 3-phosphate + CTP → PPi + H+ + CDP-1,2-diisohexadecanoylglycerol  (cytosol)
   Genes: EFR34675.1

5. isohexadecanoyl-CDPdiacylglycerol-serine O-phosphatidyltransferase (rxn10231_c0), EC 2.7.8.8
   L-Serine + CDP-1,2-diisohexadecanoylglycerol → Diisohexadecanoylphosphatidylserine + CMP + 2 H+  (cytosol)
   Genes: EFR34849.1

6. isohexadecanoyl-phosphatidylserine decarboxylase (rxn10237_c0), EC 4.1.1.65
   2 H+ + Diisohexadecanoylphosphatidylserine → Diisohexadecanoylphosphatidylethanolamine + CO2  (cytosol)
   Genes: EFR34808.1

7. [Acyl-carrier-protein] acetyltransferase (rxn05457_c0)
   Myristoyl-ACP + CoA ⇌ Myristoyl-CoA + ACP  (cytosol)
   Genes: EFR34905.1

8. myristoyl-1-acylglycerol-3-phosphate O-acyltransferase (rxn10212_c0), EC 2.3.1.51
   H+ + Myristoyl-CoA + 1-tetradecanoyl-sn-glycerol 3-phosphate → CoA + 1,2-ditetradecanoyl-sn-glycerol 3-phosphate  (cytosol)
   Genes: EFR34618.1

9. CDP-diacylglycerol synthetase (n-C14:0) (rxn08307_c0), EC 2.7.7.41
   CTP + 1,2-ditetradecanoyl-sn-glycerol 3-phosphate → PPi + H+ + CDP-1,2-ditetradecanoylglycerol  (cytosol)
   Genes: EFR34675.1

10. Phosphatidylserine syntase (n-C14:0) (rxn09206_c0), EC 2.7.8.8
   CDP-1,2-ditetradecanoylglycerol + L-Serine → phosphatidylserine ditetradecanoyl + CMP + 2 H+  (cytosol)
   Genes: EFR34849.1

11. Phosphatidylserine decarboxylase (n-C14:0) (rxn09198_c0), EC 4.1.1.65
   2 H+ + phosphatidylserine ditetradecanoyl → phosphatidylethanolamine ditetradecanoyl + CO2  (cytosol)
   Genes: EFR34808.1

12. stearyl-ACP:[acyl-carrier-protein] transferase (rxn05459_c0), EC 2.3.1.3
   Octodecanoyl-ACP + CoA + H+ ⇌ strcoa + ACP  (cytosol)
   Genes: EFR34905.1

13. stearoyl-1-acylglycerol-3-phosphate O-acyltransferase (rxn10213_c0), EC 2.3.1.51
   1-octadecanoyl-sn-glycerol 3-phosphate + H+ + strcoa → 1,2-dioctadecanoyl-sn-glycerol 3-phosphate + CoA  (cytosol)
   Genes: EFR34618.1

14. CDP-diacylglycerol synthetase (n-C18:0) (rxn08311_c0), EC 2.7.7.41
   CTP + 1,2-dioctadecanoyl-sn-glycerol 3-phosphate → CDP-1,2-dioctadecanoylglycerol + PPi + H+  (cytosol)
   Genes: EFR34675.1

15. Phosphatidylserine syntase (n-C18:0) (rxn09210_c0), EC 2.7.8.8
   L-Serine + CDP-1,2-dioctadecanoylglycerol → CMP + 2 H+ + phosphatidylserine dioctadecanoyl  (cytosol)
   Genes: EFR34849.1

16. Phosphatidylserine decarboxylase (n-C18:0) (rxn09202_c0), EC 4.1.1.65
   phosphatidylserine dioctadecanoyl + 2 H+ → phosphatidylethanolamine dioctadecanoyl + CO2  (cytosol)
   Genes: EFR34808.1

17. biomass (bio1)
   0.0250106 Peptidoglycan polymer (n subunits) + 0.00280616 Siroheme + 0.0311453 Phosphatidylglycerol dioctadecanoyl + 0.00280616 Mn2+ + 0.00280616 Zn2+ + 0.0250106 core oligosaccharide lipid A + 0.00280616 2-Demethylmenaquinone 8 + 0.00280616 5-Methyltetrahydrofolate + 0.0311453 Stearoylcardiolipin (B. subtilis) + 0.00280616 Calomide + 0.00280616 Tetrahydrofolate + 0.00280616 Ubiquinone-8 + 0.00280616 Heme + 0.00280616 Fe2+ + 0.00280616 Menaquinone 8 + 0.00280616 Riboflavin + 0.00280616 NAD + 40.1102 ATP + 0.219088 L-Glutamate + 0.0908319 UTP + 0.00280616 FMN + 0.00280616 Spermidine + 0.00280616 CoA + 0.0311453 phosphatidylethanolamine dioctadecanoyl + 0.00280616 Sulfate + 0.427934 L-Alanine + DNA replication + 0.211073 L-Threonine + 0.00280616 10-Formyltetrahydrofolate + 0.00280616 Pyridoxal phosphate + 0.00280616 BIOT + 0.00280616 ACP + 0.246697 L-Arginine + 0.00280616 S-Adenosyl-L-methionine + 0.0157642 TTP + Protein biosynthesis + 0.135407 GTP + 0.375389 L-Leucine + 0.00280616 GSH + 0.00280616 Co2+ + 0.00280616 Cu2+ + 0.200831 L-Aspartate + 0.184355 L-Proline + 0.0841036 CTP + 0.241799 L-Isoleucine + 0.219088 L-Glutamine + 0.00280616 NADP + 0.00280616 Ca2+ + 0.50987 Glycine + 0.154519 L-Phenylalanine + RNA transcription + 0.00280616 Putrescine + 0.0162769 dCTP + 0.200831 L-Asparagine + 0.127801 L-Methionine + 0.00280616 UDP-N-acetylglucosamine + 0.0157642 dATP + 0.00280616 Cl- + 0.352233 L-Valine + 0.0250106 Bactoprenyl diphosphate + 0.120677 L-Tyrosine + 0.0472019 L-Tryptophan + 0.0162769 dGTP + 0.00280616 fe3 + 0.0761465 L-Cysteine + 0.00280616 TPP + 0.0792636 L-Histidine + 35.5403 H2O + 0.00280616 FAD + 0.179456 L-Serine + 0.00280616 K+ + 0.285438 L-Lysine + 0.00280616 Mg → 0.00280616 apo-ACP + Biomass + 0.0250106 Peptidoglycan polymer (n-1 subunits) + 40 ADP + 40 H+ + 0.4846 PPi + 39.9972 Phosphate + 0.00280616 Dimethylbenzimidazole + 0.00280616 Cobinamide  (cytosol)

18. Peptidoglycan subunit synthesis (rxn10199_c0)
   Undecaprenyl-diphospho-N-acetylmuramoyl--N-acetylglucosamine-L-ala-D-glu-meso-2-6-diaminopimeloyl-D-ala-D-ala + Peptidoglycan polymer (n-1 subunits) → Bactoprenyl diphosphate + Peptidoglycan polymer (n subunits)  (cytosol)

19. Phosphatidylglycerol synthase (n-C18:0) (rxn09113_c0), EC 2.7.8.5
   Glycerol-3-phosphate + CDP-1,2-dioctadecanoylglycerol → CMP + Phosphatidylglycerophosphate dioctadecanoyl  (cytosol)

20. phosphatidylglycerol phosphate phosphatase (n-C18:0) (rxn09106_c0), EC 3.1.3.27
   Phosphatidylglycerophosphate dioctadecanoyl + H2O → Phosphate + H+ + Phosphatidylglycerol dioctadecanoyl  (cytosol)

21. stearoyl-cardiolipin synthase (rxn10336_c0)
   2 Phosphatidylglycerol dioctadecanoyl → Glycerol + Stearoylcardiolipin (B. subtilis)  (cytosol)

22. acyl-[acyl-carrier-protein] synthetase  (n-C16:1) (rxn08017_c0), EC 6.2.1.20
   hexadecenoate + ATP + ACP → Hexadecenoyl-ACP + PPi + AMP + 2 H+  (cytosol)
   Genes: EFR34501.1

23. 1-hexadec-7-enoyl-sn-glycerol 3-phosphate O-acyltransferase (n-C16:1) (rxn08087_c0), EC 2.3.1.51
   1-hexadec-9-enoyl-sn-glycerol 3-phosphate + H+ + Hexadecenoyl-ACP → ACP + 1,2-dihexadec-9-enoyl-sn-glycerol 3-phosphate  (cytosol)
   Genes: EFR34618.1

24. laurate-[acyl-carrier-protein] ligase (rxn08020_c0), EC 6.2.1.20
   ddca + ATP + ACP → PPi + AMP + H+ + Dodecanoyl-ACP  (cytosol)
   Genes: EFR34501.1

25. 1-tetradecanoyl-sn-glycerol 3-phosphate O-acyltransferase (n-C12:0) (rxn08083_c0), EC 2.3.1.51
   Dodecanoyl-ACP + 1-dodecanoyl-sn-glycerol 3-phosphate + H+ → 1,2-didodecanoyl-sn-glycerol 3-phosphate + ACP  (cytosol)
   Genes: EFR34618.1

26. acyl-[acyl-carrier-protein] synthetase  (n-C14:1) (rxn08015_c0), EC 6.2.1.20
   tetradecenoate + ATP + ACP → PPi + AMP + 2 H+ + Tetradecenoyl-ACP  (cytosol)
   Genes: EFR34501.1

27. 1-tetradec-7-enoyl-sn-glycerol 3-phosphate O-acyltransferase (n-C14:1) (rxn08085_c0), EC 2.3.1.51
   Tetradecenoyl-ACP + 1-tetradec-7-enoyl-sn-glycerol 3-phosphate + H+ → ACP + 1,2-ditetradec-7-enoyl-sn-glycerol 3-phosphate  (cytosol)
   Genes: EFR34618.1

28. CDP-diacylglycerol synthetase (n-C14:1) (rxn08308_c0), EC 2.7.7.41
   1,2-ditetradec-7-enoyl-sn-glycerol 3-phosphate + CTP → CDP-1,2-ditetradec-7-enoylglycerol + PPi + H+  (cytosol)
   Genes: EFR34675.1

29. Phosphatidylserine syntase (n-C14:1) (rxn09207_c0), EC 2.7.8.8
   L-Serine + CDP-1,2-ditetradec-7-enoylglycerol → CMP + 2 H+ + phosphatidylserine ditetradec-7-enoyl  (cytosol)
   Genes: EFR34849.1

30. Phosphatidylserine decarboxylase (n-C14:1) (rxn09199_c0), EC 4.1.1.65
   phosphatidylserine ditetradec-7-enoyl + 2 H+ → phosphatidylethanolamine ditetradec-7-enoyl + CO2  (cytosol)
   Genes: EFR34808.1

31. glycerol-3-phosphate acyltransferase (C14:1) (rxn08548_c0), EC 2.3.1.15
   2 H+ + Glycerol-3-phosphate + Tetradecenoyl-ACP → ACP + 1-tetradec-7-enoyl-sn-glycerol 3-phosphate  (cytosol)
   Genes: EFR34501.1

32. CDP-diacylglycerol synthetase (n-C12:0) (rxn08306_c0), EC 2.7.7.41
   CTP + 1,2-didodecanoyl-sn-glycerol 3-phosphate → CDP-1,2-didodecanoylglycerol + PPi + H+  (cytosol)
   Genes: EFR34675.1

33. Phosphatidylserine syntase (n-C12:0) (rxn09205_c0), EC 2.7.8.8
   L-Serine + CDP-1,2-didodecanoylglycerol → CMP + 2 H+ + phosphatidylserine didodecanoyl  (cytosol)
   Genes: EFR34849.1

34. Phosphatidylserine decarboxylase (n-C12:0) (rxn09197_c0), EC 4.1.1.65
   phosphatidylserine didodecanoyl + 2 H+ → phosphatidylethanolamine didodecanoyl + CO2  (cytosol)
   Genes: EFR34808.1

35. glycerol-3-phosphate acyltransferase (C12:0) (rxn08546_c0), EC 2.3.1.15
   Glycerol-3-phosphate + Dodecanoyl-ACP → ACP + 1-dodecanoyl-sn-glycerol 3-phosphate  (cytosol)
   Genes: EFR34501.1

36. CDP-diacylglycerol synthetase (n-C16:1) (rxn08310_c0), EC 2.7.7.41
   1,2-dihexadec-9-enoyl-sn-glycerol 3-phosphate + CTP → PPi + H+ + CDP-1,2-dihexadec-9-enoylglycerol  (cytosol)
   Genes: EFR34675.1

37. Phosphatidylserine syntase (n-C16:1) (rxn09209_c0), EC 2.7.8.8
   CDP-1,2-dihexadec-9-enoylglycerol + L-Serine → phosphatidylserine dihexadec-9-enoyl + CMP + 2 H+  (cytosol)
   Genes: EFR34849.1

38. Phosphatidylserine decarboxylase (n-C16:1) (rxn09201_c0), EC 4.1.1.65
   2 H+ + phosphatidylserine dihexadec-9-enoyl → phosphatidylethanolamine dihexadec-9enoyl + CO2  (cytosol)
   Genes: EFR34808.1

39. DNA replication (rxn13783_c0)
   → DNA replication  (cytosol)
   Genes: (EFR34165.1 and EFR34752.1 and EFR33976.1 and EFR34479.1 and EFR34809.1 and EFR34838.1 and EFR35493.1 and EFR35457.1 and EFR34127.1 and EFR34633.1 and EFR33891.1) or EFR34659.1

40. aminopeptidase (rxn12637_c0), EC 3.4.13.18
   gly-asp-L + H2O ⇌ Glycine + L-Aspartate  (cytosol)
   Genes: EFR34274.1

41. Gly-Phe aminopeptidase (rxn12846_c0), EC 3.4.11.2
   Gly-Phe + H2O ⇌ L-Phenylalanine + Glycine  (cytosol)
   Genes: EFR34274.1

42. aminopeptidase (rxn12641_c0), EC 3.4.13.18
   L-alanylglycine + H2O ⇌ L-Alanine + Glycine  (cytosol)
   Genes: EFR34274.1

43. Gly-Try aminopeptidase (rxn12847_c0), EC 3.4.11.2
   Gly-Tyr + H2O ⇌ L-Tyrosine + Glycine  (cytosol)
   Genes: EFR34274.1

44. aminopeptidase (rxn12646_c0), EC 3.4.13.18
   Gly-Gln + H2O ⇌ Glycine + L-Glutamine  (cytosol)
   Genes: EFR34274.1

45. Gly-Cys aminopeptidase (rxn12844_c0), EC 3.4.11.2
   Gly-Cys + H2O ⇌ Glycine + L-Cysteine  (cytosol)
   Genes: EFR34274.1

46. methionyl aminopeptidase (rxn12634_c0)
   gly-glu-L + H2O ⇌ L-Glutamate + Glycine  (cytosol)
   Genes: EFR34274.1

47. 10-Formyltetrahydrofolate:L-glutamate ligase (ADP-forming) (rxn01210_c0), EC 6.3.2.12, 6.3.2.17
   L-Glutamate + 10-Formyltetrahydrofolate + ATP → 10-Formyl-THF-L-glutamate + ADP + Phosphate + H+  (cytosol)
   Genes: EFR34434.1 and EFR34434.1

48. methionyl aminopeptidase (rxn12640_c0)
   ala-L-glu-L + H2O ⇌ L-Glutamate + L-Alanine  (cytosol)
   Genes: EFR34274.1

49. methionyl aminopeptidase (rxn12644_c0)
   ala-L-Thr-L + H2O ⇌ L-Threonine + L-Alanine  (cytosol)
   Genes: EFR34274.1

50. aminopeptidase (rxn12639_c0), EC 3.4.13.18
   Ala-Gln + H2O ⇌ L-Alanine + L-Glutamine  (cytosol)
   Genes: EFR34274.1

51. aminopeptidase (rxn12633_c0), EC 3.4.13.18
   ala-L-asp-L + H2O ⇌ L-Alanine + L-Aspartate  (cytosol)
   Genes: EFR34274.1

52. aminopeptidase (rxn12642_c0), EC 3.4.13.18
   Ala-His + H2O ⇌ L-Alanine + L-Histidine  (cytosol)
   Genes: EFR34274.1

53. methionyl aminopeptidase (rxn12636_c0)
   met-L-ala-L + H2O + H+ ⇌ L-Alanine + L-Methionine  (cytosol)
   Genes: EFR34274.1

54. UDP-N-acetylmuramate-alanine ligase (rxn11251_c0)
   ATP + L-Alanine + UDP-MurNAc → H2O + ADP + Phosphate + UDP-N-acetylmuramoyl-L-alanine  (cytosol)

55. aminopeptidase (rxn12635_c0), EC 3.4.13.18
   Gly-Met + H2O ⇌ Glycine + L-Methionine  (cytosol)
   Genes: EFR34274.1

56. Gly-Leu aminopeptidase (rxn12845_c0), EC 3.4.11.2
   Gly-Leu + H2O ⇌ Glycine + L-Leucine  (cytosol)
   Genes: EFR34274.1

57. methionyl aminopeptidase (rxn12645_c0)
   gly-asn-L + H2O ⇌ Glycine + L-Asparagine  (cytosol)
   Genes: EFR34274.1

58. O-Succinylbenzoyl-CoA 1,4-dihydroxy-2-naphthoate-lyase (rxn02898_c0), EC 4.1.3.36
   Succinylbenzoyl-CoA → CoA + 1-4-Dihydroxy-2-naphthoate  (cytosol)
   Genes: EFR35380.1

59. 1-tetradecanoyl-sn-glycerol 3-phosphate O-acyltransferase (n-C14:0) (rxn08084_c0), EC 2.3.1.51
   1-tetradecanoyl-sn-glycerol 3-phosphate + H+ + Myristoyl-ACP → 1,2-ditetradecanoyl-sn-glycerol 3-phosphate + ACP  (cytosol)
   Genes: EFR34618.1

60. 5-methyl-3-hydroxy-hexanoyl-ACP hydro-lyase (rxn05386_c0), EC 4.2.1.0
   5-methyl-3-hydroxy-hexanoyl-ACP ⇌ 5-methyl-trans-hex-2-enoyl-ACP + H2O  (cytosol)
   Genes: EFR33892.1

61. 7-methyl-3-hydroxy-octanoyl-ACP hydro-lyase (rxn05390_c0), EC 4.2.1.0
   7-methyl-3-hydroxy-octanoyl-ACP ⇌ 7-methyl-trans-oct-2-enoyl-ACP + H2O  (cytosol)
   Genes: EFR33892.1

62. ATP:L-selenomethione S-adenosyltransferase (rxn03264_c0), EC 2.5.1.6
   Selenomethionine + H2O + ATP → Se-Adenosylselenomethionine + Phosphate + PPi + H+  (cytosol)
   Genes: EFR34854.1

63. NAD kinase (dTTP) (rxn10060_c0), EC 2.7.1.23
   TTP + NAD → dTDP + NADP + H+  (cytosol)
   Genes: EFR34357.1

64. methionyl aminopeptidase (rxn12638_c0)
   gly-pro-L + H2O → L-Proline + Glycine  (cytosol)
   Genes: EFR34274.1

65. FACOAL150(anteiso) (rxn05248_c0), EC 6.2.1.3
   fa4 + ATP + CoA → fa4coa + PPi + AMP  (cytosol)
   Genes: EFR34604.1 or EFR34762.1 or EFR34714.1

66. anteisopentadecanoyl-1-acylglycerol-3-phosphate O-acyltransferase (rxn10218_c0), EC 2.3.1.51
   1-anteisopentadecanoyl-sn-glycerol 3-phosphate + fa4coa → CoA + H+ + 1,2-dianteisopentadecanoyl-sn-glycerol 3-phosphate  (cytosol)
   Genes: EFR34618.1

67. anteisopentadecanoyl-phosphatidate cytidylyltransferase (rxn10224_c0), EC 2.7.7.41
   1,2-dianteisopentadecanoyl-sn-glycerol 3-phosphate + CTP → PPi + H+ + CDP-1,2-dianteisopentadecanoylglycerol  (cytosol)
   Genes: EFR34675.1

68. anteisopentadecanoyl-CDPdiacylglycerol-serine O-phosphatidyltransferase (rxn10230_c0), EC 2.7.8.8
   CDP-1,2-dianteisopentadecanoylglycerol + L-Serine → Dianteisopentadecanoylphosphatidylserine + CMP + 2 H+  (cytosol)
   Genes: EFR34849.1

69. anteisopentadecanoyl-phosphatidylserine decarboxylase (rxn10236_c0), EC 4.1.1.65
   2 H+ + Dianteisopentadecanoylphosphatidylserine → Dianteisopentadecanoylphosphatidylethanolamine + CO2  (cytosol)
   Genes: EFR34808.1

70. pyruvate ferredoxin oxidoreductase (rxn05938_c0), EC 1.2.7.1
   Reducedferredoxin + CO2 + Acetyl-CoA + H+ ⇌ Oxidizedferredoxin + CoA + Pyruvate  (cytosol)
   Genes: EFR34636.1

71. pyruvate carboxylase (rxn11274_c0)
   H2O + ATP + CO2 + Pyruvate → ADP + Phosphate + Oxaloacetate + 2 H+  (cytosol)

72. 11-methyl-3-hydroxy-dodecanoyl-ACP hydro-lyase (rxn05398_c0), EC 4.2.1.0
   11-methyl-3-hydroxy-dodecanoyl-ACP ⇌ 11-methyl-trans-dodec-2-enoyl-ACP + H2O  (cytosol)
   Genes: EFR33892.1

73. guanylate kinase (GMP:dATP) (rxn09562_c0)
   H+ + dATP + GMP ⇌ GDP + dADP  (cytosol)
   Genes: EFR34149.1

74. RNA transcription (rxn13784_c0)
   → RNA transcription  (cytosol)
   Genes: (EFR34120.1 or EFR34111.1) and EFR34525.1 and EFR34749.1 and EFR34311.1 and (EFR34120.1 or EFR34111.1) and EFR34625.1

75. 3-hydroxyacyl-[acyl-carrier-protein] dehydratase (n-C12:1) (rxn07976_c0), EC 4.2.1.61
   (R)-3-hydroxy-cis-dodec-5-enoyl-[acyl-carrier protein] ⇌ trans-3-cis-5-dodecenoyl-[acyl-carrier protein] + H2O  (cytosol)
   Genes: EFR33892.1

76. murein D,D-carboxypeptidase (murein5p4p) (periplasm) (rxn08893_c0), EC 3.4.16.4
   two linked disacharide pentapeptide and tetrapeptide murein units (uncrosslinked, middle of chain) + H2O ⇌ D-Alanine + two linked disacharide tetrapeptide murein units (uncrosslinked, middle of chain)  (cytosol)
   Genes: EFR35315.1

77. murein D,D-carboxypeptidase (murein5px4p) (periplasm) (rxn08890_c0), EC 3.4.16.4
   two disacharide linked murein units, pentapeptide crosslinked tetrapeptide (A2pm->D-ala) (middle of chain) + H2O ⇌ D-Alanine + two disacharide linked murein units, tetrapeptide corsslinked tetrapeptide (A2pm->D-ala) (middle of chain)  (cytosol)
   Genes: EFR35315.1

78. murein D,D-endopeptidase (murein4px4p) (periplasm) (rxn08895_c0)
   two disacharide linked murein units, tetrapeptide corsslinked tetrapeptide (A2pm->D-ala) (middle of chain) + H2O ⇌ two linked disacharide tetrapeptide murein units (uncrosslinked, middle of chain)  (cytosol)
   Genes: EFR35315.1

79. 14-methyl-3-hydroxy-hexa-decanoyl-ACP hydro-lyase (rxn05381_c0), EC 4.2.1.0
   14-methyl-3-hydroxy-hexa-decanoyl-ACP ⇌ 14-methyl-trans-hexa-dec-2-enoyl-ACP + H2O  (cytosol)
   Genes: EFR33892.1

80. Acetyl-CoA:maltose O-acetyltransferase (rxn01133_c0), EC 2.3.1.79
   Acetyl-CoA + Maltose → Acetyl-maltose + CoA  (cytosol)
   Genes: EFR35514.1

81. aminopeptidase (rxn12643_c0), EC 3.4.13.18
   Ala-Leu + H2O → L-Leucine + L-Alanine  (cytosol)
   Genes: EFR34274.1

82. 15-methyl-3-hydroxy-hexa-decanoyl-ACP hydro-lyase (rxn05406_c0), EC 4.2.1.0
   15-methyl-3-hydroxy-hexa-decanoyl-ACP ⇌ 15-methyl-trans-hexa-dec-2-enoyl-ACP + H2O  (cytosol)
   Genes: EFR33892.1

83. myristoyl-lipoteichoic acid synthesis (n=24), linked, glucose substituted (rxn10299_c0), EC 2.4.1.52
   Myristoyllipoteichoic acid (n=24), linked, unsubstituted + 24 UDP-glucose ⇌ Myristoyllipoteichoic acid (n=24), linked, glucose substituted + 24 UDP  (cytosol)
   Genes: EFR35183.1

84. FACOAL170(anteiso) (rxn05251_c0), EC 6.2.1.3
   fa12 + ATP + CoA → fa12coa + PPi + AMP  (cytosol)
   Genes: EFR34604.1 or EFR34762.1 or EFR34714.1

85. anteisoheptadecanoyl-1-acylglycerol-3-phosphate O-acyltransferase (rxn10215_c0), EC 2.3.1.51
   1-anteisoheptadecanoyl-sn-glycerol 3-phosphate + fa12coa → 1,2-dianteisoheptadecanoyl-sn-glycerol 3-phosphate + CoA + H+  (cytosol)
   Genes: EFR34618.1

86. anteisoheptadecanoyl-phosphatidate cytidylyltransferase (rxn10221_c0), EC 2.7.7.41
   CTP + 1,2-dianteisoheptadecanoyl-sn-glycerol 3-phosphate → PPi + H+ + CDP-1,2-dianteisoheptadecanoylglycerol  (cytosol)
   Genes: EFR34675.1

87. anteisoheptadecanoyl-CDPdiacylglycerol-serine O-phosphatidyltransferase (rxn10227_c0), EC 2.7.8.8
   CDP-1,2-dianteisoheptadecanoylglycerol + L-Serine → Dianteisoheptadecanoylphosphatidylserine + CMP + 2 H+  (cytosol)
   Genes: EFR34849.1

88. anteisoheptadecanoyl-phosphatidylserine decarboxylase (rxn10233_c0), EC 4.1.1.65
   2 H+ + Dianteisoheptadecanoylphosphatidylserine → Dianteisoheptadecanoylphosphatidylethanolamine + CO2  (cytosol)
   Genes: EFR34808.1

89. Protein biosynthesis (rxn13782_c0)
   → Protein biosynthesis  (cytosol)
   Genes: EFR35243.1 or EFR34931.1 or EFR34119.1 or EFR34116.1 or (EFR34455.1 and EFR34577.1 and EFR35305.1 and EFR35039.1 and EFR34213.1 and EFR35384.1 and EFR34117.1 and EFR34309.1 and EFR34627.1 and EFR34270.1 and EFR34283.1 and EFR35326.1 and EFR35426.1 and EFR34313.1 and EFR34222.1 and EFR34259.1 and EFR34285.1 and EFR35346.1 and EFR35287.1 and EFR34296.1 and EFR34330.1 and EFR34246.1 and EFR34305.1 and EFR34272.1 and EFR35302.1 and EFR34304.1 and EFR34746.1 and EFR34538.1 and EFR34141.1 and EFR34310.1 and EFR34440.1 and EFR34253.1 and EFR35107.1 and EFR34293.1 and EFR34286.1 and EFR34028.1 and EFR34308.1 and EFR34481.1 and EFR34294.1 and EFR35166.1 and EFR33971.1 and EFR34047.1 and EFR34307.1 and EFR35425.1 and EFR34346.1 and EFR34275.1 and EFR34587.1 and EFR34108.1 and EFR34273.1 and EFR34198.1 and EFR34300.1 and EFR34245.1 and EFR34279.1 and EFR34303.1 and EFR34856.1 and EFR34513.1 and EFR34266.1 and EFR34267.1 and EFR34263.1 and EFR35467.1 and EFR35057.1 and EFR33991.1 and EFR34292.1 and EFR34934.1 and EFR34312.1 and EFR34298.1 and EFR34520.1 and EFR34284.1 and EFR34622.1 and EFR34280.1)

90. polyphosphate kinase (rxn09176_c0), EC 2.7.4.1
   ATP + Phosphate ⇌ ADP + PPi  (cytosol)
   Genes: EFR35212.1

91. dTDP-6-deoxy-L-mannose:NADP+ 4-oxidoreductase (rxn03269_c0), EC 1.1.1.133
   GDP-L-rhamnose + NADP ⇌ GDP-4-oxo-L-rhamnose + NADPH + H+  (cytosol)
   Genes: EFR35156.1

92. N-Acetyl-D-glucosamine(anhydrous)N-Acetylmuramyl-tripeptide amidase (rxn08073_c0)
   N-Acetyl-D-glucosamine(anhydrous)N-Acetylmuramyl-tripeptide + H2O ⇌ L-alanine-D-glutamate-meso-2,6-diaminoheptanedioate + N-Acetyl-D-glucosamine(anhydrous)N-Acetylmuramic acid  (cytosol)
   Genes: EFR34546.1

93. anhydrous-N-Acetylmuramyl-tripeptide amidase (rxn08123_c0)
   1,6-anhydrous-N-Acetylmuramyl-tripeptide + H2O ⇌ 1,6-anhydrous-N-Acetylmuramate + L-alanine-D-glutamate-meso-2,6-diaminoheptanedioate  (cytosol)
   Genes: EFR34546.1

94. anhydrous-N-Acetylmuramyl-tetrapeptide amidase (rxn08124_c0)
   1,6-anhydrous-N-Acetylmuramyl-tetrapeptide + H2O ⇌ L-alanine-D-glutamate-meso-2,6-diaminoheptanedioate-D-alanine + 1,6-anhydrous-N-Acetylmuramate  (cytosol)
   Genes: EFR34546.1

95. N-Acetyl-D-glucosamine(anhydrous)N-Acetylmuramyl-tetrapeptide amidase (rxn08076_c0)
   N-Acetyl-D-glucosamine(anhydrous)N-Acetylmuramyl-tetrapeptide + H2O ⇌ L-alanine-D-glutamate-meso-2,6-diaminoheptanedioate-D-alanine + N-Acetyl-D-glucosamine(anhydrous)N-Acetylmuramic acid  (cytosol)
   Genes: EFR34546.1

96. Poly(glycerol-phosphate) alpha-glucosyltransferase (rxn10193_c0), EC 2.4.1.52
   Prenol-45n teichoic acid + 45 UDP-glucose ⇌ Prenol-45n teichoic acid-glucose substituted + 45 UDP  (cytosol)
   Genes: EFR35183.1

97. NADH:hydrogen-peroxide oxidoreductase (rxn00066_c0), EC 1.11.1.1
   NADH + H2O2 + H+ → 2 H2O + NAD  (cytosol)
   Genes: EFR35497.1 or EFR35480.1

98. fatty-acid--CoA ligase (hexadecenoate), peroxisomal (rxn09450_c0)
   ATP + CoA + hexadecenoate → Hexadecenoyl-CoA + PPi + AMP  (cytosol)
   Genes: EFR34604.1 or EFR34762.1 or EFR34714.1

99. 1-octadec-7-enoyl-sn-glycerol 3-phosphate O-acyltransferase (n-C18:1) (rxn08089_c0), EC 2.3.1.51
   Octadecenoyl-ACP + 1-octadec-11-enoyl-sn-glycerol 3-phosphate + H+ → 1,2-dioctadec-11-enoyl-sn-glycerol 3-phosphate + ACP  (cytosol)
   Genes: EFR34618.1

100. CDP-diacylglycerol synthetase (n-C18:1) (rxn08312_c0), EC 2.7.7.41
   CTP + 1,2-dioctadec-11-enoyl-sn-glycerol 3-phosphate → CDP-1,2-dioctadec-11-enoylglycerol + PPi + H+  (cytosol)
   Genes: EFR34675.1

101. Phosphatidylserine syntase (n-C18:1) (rxn09211_c0), EC 2.7.8.8
   L-Serine + CDP-1,2-dioctadec-11-enoylglycerol → phosphatidylserine dioctadec-11-enoyl + CMP + 2 H+  (cytosol)
   Genes: EFR34849.1

102. Phosphatidylserine decarboxylase (n-C18:1) (rxn09203_c0), EC 4.1.1.65
   2 H+ + phosphatidylserine dioctadec-11-enoyl → phosphatidylethanolamine dioctadec-11-enoyl + CO2  (cytosol)
   Genes: EFR34808.1

103. 3-hydroxyacyl-[acyl-carrier-protein] dehydratase (n-C18:0) (rxn07979_c0), EC 4.2.1.61
   R-3-Hydroxyoctadecanoyl-acyl-carrierprotein- ⇌ trans-octadec-2-enoyl-[acyl-carrier protein] + H2O  (cytosol)
   Genes: EFR33892.1

104. Maltodextrin glucosidase (maltohexaose) (rxn08935_c0)
   H2O + Maltohexaose ⇌ D-Glucose + Maltopentaose  (cytosol)
   Genes: EFR34269.1

105. Maltodextrin glucosidase (maltopentaose) (rxn08934_c0)
   Maltopentaose + H2O ⇌ Maltotetraose + D-Glucose  (cytosol)
   Genes: EFR34269.1

106. Amylomaltase (maltohexaose) (rxn08129_c0), EC 2.4.1.25
   Maltose + Maltohexaose ⇌ Maltoheptaose + D-Glucose  (cytosol)
   Genes: EFR34939.1

107. Maltodextrin phosphorylase (maltopentaose) (rxn08941_c0)
   Phosphate + Maltopentaose ⇌ Glucose-1-phosphate + Maltotetraose  (cytosol)
   Genes: EFR35022.1

108. 1,4-alpha-glucan-branching enzyme (rxn05740_c0)
   Glycogen + Phosphate ⇌ glycogen(n-1) + Glucose-1-phosphate  (cytosol)
   Genes: EFR35022.1

109. Maltodextrin phosphorylase (maltohexaose) (rxn08942_c0)
   Phosphate + Maltohexaose ⇌ Glucose-1-phosphate + Maltopentaose  (cytosol)
   Genes: EFR35022.1

110. 10-methyl-3-hydroxy-dodecanoyl-ACP hydro-lyase (rxn05373_c0), EC 4.2.1.0
   10-methyl-3-hydroxy-dodecanoyl-ACP ⇌ 10-methyl-trans-dodec-2-enoyl-ACP + H2O  (cytosol)
   Genes: EFR33892.1

111. 3-Oxooctodecanoyl-ACP:malonyl-[acyl-carrier-protein] C-acyltransferase (decarboxylating) (rxn05460_c0), EC 2.3.1.0
   hexadecanoyl-acp + Malonyl-acyl-carrierprotein- → CO2 + ACP + 3-Oxooctodecanoyl-ACP  (cytosol)
   Genes: EFR34528.1

112. 3-Hydroxyoctodecanoyl-ACP:NADP+ oxidoreductase (rxn05461_c0), EC 1.1.1.0
   3-Oxooctodecanoyl-ACP + NADPH + H+ ⇌ 3-Hydroxyoctodecanoyl-ACP + NADP  (cytosol)
   Genes: EFR34738.1

113. trans-Octodec-2-enoyl-ACP hydro-lyase (rxn05462_c0), EC 4.2.1.0
   3-Hydroxyoctodecanoyl-ACP ⇌ trans-Octodec-2-enoyl-ACP + H2O  (cytosol)
   Genes: EFR33892.1

114. D-mannose-6-phosphate aldose-ketose-isomerase (rxn00559_c0), EC 5.3.1.8
   D-mannose-6-phosphate ⇌ D-fructose-6-phosphate  (cytosol)
   Genes: EFR35086.1

115. D-glucose-6-phosphate aldose-ketose-isomerase (rxn00558_c0), EC 5.3.1.9
   D-glucose-6-phosphate ⇌ D-fructose-6-phosphate  (cytosol)
   Genes: EFR34578.1

116. FACOAL140(ISO) (rxn05247_c0), EC 6.2.1.3
   fa1 + ATP + CoA → PPi + AMP + fa1coa  (cytosol)
   Genes: EFR34604.1 or EFR34762.1 or EFR34714.1

117. isotetradecanoyl-1-acylglycerol-3-phosphate O-acyltransferase (rxn10216_c0), EC 2.3.1.51
   fa1coa + 1-isotetradecanoyl-sn-glycerol 3-phosphate → CoA + H+ + 1,2-diisotetradecanoyl-sn-glycerol 3-phosphate  (cytosol)
   Genes: EFR34618.1

118. isotetradecanoyl-phosphatidate cytidylyltransferase (rxn10222_c0), EC 2.7.7.41
   1,2-diisotetradecanoyl-sn-glycerol 3-phosphate + CTP → PPi + H+ + CDP-1,2-diisotetradecanoylglycerol  (cytosol)
   Genes: EFR34675.1

119. isotetradecanoyl-CDPdiacylglycerol-serine O-phosphatidyltransferase (rxn10228_c0), EC 2.7.8.8
   CDP-1,2-diisotetradecanoylglycerol + L-Serine → Diisotetradecanoylphosphatidylserine + CMP + 2 H+  (cytosol)
   Genes: EFR34849.1

120. isotetradecanoyl-phosphatidylserine decarboxylase (rxn10234_c0), EC 4.1.1.65
   2 H+ + Diisotetradecanoylphosphatidylserine → Diisotetradecanoylphosphatidylethanolamine + CO2  (cytosol)
   Genes: EFR34808.1

121. isotetradecanoyl-lipoteichoic acid synthesis (n=24), linked, glucose substituted (rxn10303_c0), EC 2.4.1.52
   Isotetradecanoyllipoteichoic acid (n=24), linked, unsubstituted + 24 UDP-glucose ⇌ Isotetradecanoyllipoteichoic acid (n=24), linked, glucose substituted + 24 UDP  (cytosol)
   Genes: EFR35183.1

122. 1-octadecanoyl-sn-glycerol 3-phosphate O-acyltransferase (n-C18:0) (rxn08088_c0), EC 2.3.1.51
   Octadecanoyl-ACP + 2 H+ + 1-octadecanoyl-sn-glycerol 3-phosphate → ACP + 1,2-dioctadecanoyl-sn-glycerol 3-phosphate  (cytosol)
   Genes: EFR34618.1

123. PPTT (rxn03892_c0), EC 2.5.1.-, 2.5.1.33
   Isopentenyldiphosphate + pendp → PPi + H+ + all-trans-Hexaprenyl diphosphate  (cytosol)
   Genes: EFR34026.1

124. trans-hexaprenyltranstransferase (rxn03891_c0), EC 2.5.1.-, 2.5.1.30
   all-trans-Hexaprenyl diphosphate + Isopentenyldiphosphate → all-trans-Heptaprenyl diphosphate + PPi + H+  (cytosol)
   Genes: EFR34026.1

125. Glycerone phosphate phosphohydrolase (alkaline optimum) (rxn00743_c0), EC 3.1.3.1, 3.1.3.2
   H2O + Glycerone-phosphate → Glycerone + Phosphate  (cytosol)
   Genes: EFR34733.1

126. FACOAL170(ISO) (rxn05252_c0), EC 6.2.1.3
   fa11 + ATP + CoA → PPi + AMP + fa11coa  (cytosol)
   Genes: EFR34604.1 or EFR34762.1 or EFR34714.1

127. isoheptadecanoyl-1-acylglycerol-3-phosphate O-acyltransferase (rxn10214_c0), EC 2.3.1.51
   fa11coa + 1-isoheptadecanoyl-sn-glycerol 3-phosphate → 1,2-diisoheptadecanoyl-sn-glycerol 3-phosphate + CoA + H+  (cytosol)
   Genes: EFR34618.1

128. isoheptadecanoyl-phosphatidate cytidylyltransferase (rxn10220_c0), EC 2.7.7.41
   CTP + 1,2-diisoheptadecanoyl-sn-glycerol 3-phosphate → PPi + H+ + CDP-1,2-diisoheptadecanoylglycerol  (cytosol)
   Genes: EFR34675.1

129. isoheptadecanoyl-CDPdiacylglycerol-serine O-phosphatidyltransferase (rxn10226_c0), EC 2.7.8.8
   CDP-1,2-diisoheptadecanoylglycerol + L-Serine → Diisoheptadecanoylphosphatidylserine + CMP + 2 H+  (cytosol)
   Genes: EFR34849.1

130. isoheptadecanoyl-phosphatidylserine decarboxylase (rxn10232_c0), EC 4.1.1.65
   2 H+ + Diisoheptadecanoylphosphatidylserine → Diisoheptadecanoylphosphatidylethanolamine + CO2  (cytosol)
   Genes: EFR34808.1

131. 4-methyl-3-hydroxy-hexanoyl-ACP hydro-lyase (rxn05361_c0), EC 4.2.1.0
   4-methyl-3-hydroxy-hexanoyl-ACP ⇌ 4-methyl-trans-hex-2-enoyl-ACP + H2O  (cytosol)
   Genes: EFR33892.1

132. isohexadecanoyl-lipoteichoic acid synthesis (n=24), linked, glucose substituted (rxn10306_c0), EC 2.4.1.52
   Isohexadecanoyllipoteichoic acid (n=24), linked, unsubstituted + 24 UDP-glucose ⇌ Isohexadecanoyllipoteichoic acid (n=24), linked, glucose substituted + 24 UDP  (cytosol)
   Genes: EFR35183.1

133. FACOAL150(ISO) (rxn05249_c0), EC 6.2.1.3
   fa3 + ATP + CoA → PPi + AMP + fa3coa  (cytosol)
   Genes: EFR34604.1 or EFR34762.1 or EFR34714.1

134. isopentadecanoyl-1-acylglycerol-3-phosphate O-acyltransferase (rxn10217_c0), EC 2.3.1.51
   fa3coa + 1-isopentadecanoyl-sn-glycerol 3-phosphate → 1,2-diisopentadecanoyl-sn-glycerol 3-phosphate + CoA + H+  (cytosol)
   Genes: EFR34618.1

135. isopentadecanoyl-phosphatidate cytidylyltransferase (rxn10223_c0), EC 2.7.7.41
   CTP + 1,2-diisopentadecanoyl-sn-glycerol 3-phosphate → PPi + H+ + CDP-1,2-diisopentadecanoylglycerol  (cytosol)
   Genes: EFR34675.1

136. isopentadecanoyl-CDPdiacylglycerol-serine O-phosphatidyltransferase (rxn10229_c0), EC 2.7.8.8
   CDP-1,2-diisopentadecanoylglycerol + L-Serine → CMP + 2 H+ + Diisopentadecanoylphosphatidylserine  (cytosol)
   Genes: EFR34849.1

137. isopentadecanoyl-phosphatidylserine decarboxylase (rxn10235_c0), EC 4.1.1.65
   Diisopentadecanoylphosphatidylserine + 2 H+ → Diisopentadecanoylphosphatidylethanolamine + CO2  (cytosol)
   Genes: EFR34808.1

138. 3-Hydroxy-2-methylpropanoate:NAD+ oxidoreductase (rxn01480_c0), EC 1.1.1.31
   3-Hydroxyisobutyrate + NAD ⇌ 3-Oxo-2-methylpropanoate + NADH + H+  (cytosol)
   Genes: EFR33969.1

139. Dihydrolipoamide:NAD+ oxidoreductase (rxn01241_c0), EC 1.8.1.4
   Dihydrolipoamide + NAD ⇌ Lipoamide + NADH + H+  (cytosol)
   Genes: EFR34685.1

140. murein D,D-endopeptidase (murein4px4px4p) (periplasm) (rxn08898_c0)
   three disacharide linked murein units (tetrapeptide crosslinked tetrapeptide (A2pm->D-ala) & tetrapeptide corsslinked tetrapeptide (A2pm->D-ala)) (middle of chain) + H2O ⇌ three disacharide linked murein units (tetrapeptide crosslinked tetrapeptide (A2pm->D-ala), one uncrosslinked tetrapaptide) (middle of chain)  (cytosol)
   Genes: EFR35315.1

141. glycerol-3-phosphate acyltransferase (C16:0) (rxn08549_c0), EC 2.3.1.15
   2 H+ + Glycerol-3-phosphate + Palmitoyl-ACP → ACP + 1-hexadecanoyl-sn-glycerol 3-phosphate  (cytosol)
   Genes: EFR34501.1

142. 1-hexadecanoyl-sn-glycerol 3-phosphate O-acyltransferase (n-C16:0) (rxn08086_c0), EC 2.3.1.51
   Palmitoyl-ACP + 1-hexadecanoyl-sn-glycerol 3-phosphate + H+ → 1,2-dihexadecanoyl-sn-glycerol 3-phosphate + ACP  (cytosol)
   Genes: EFR34618.1

143. CDP-diacylglycerol synthetase (n-C16:0) (rxn08309_c0), EC 2.7.7.41
   CTP + 1,2-dihexadecanoyl-sn-glycerol 3-phosphate → CDP-1,2-dihexadecanoylglycerol + PPi + H+  (cytosol)
   Genes: EFR34675.1

144. Phosphatidylserine syntase (n-C16:0) (rxn09208_c0), EC 2.7.8.8
   L-Serine + CDP-1,2-dihexadecanoylglycerol → CMP + 2 H+ + phosphatidylserine dihexadecanoyl  (cytosol)
   Genes: EFR34849.1

145. Phosphatidylserine decarboxylase (n-C16:0) (rxn09200_c0), EC 4.1.1.65
   phosphatidylserine dihexadecanoyl + 2 H+ → phosphatidylethanolamine dihexadecanoyl + CO2  (cytosol)
   Genes: EFR34808.1

146. palmitoyl-1-acylglycerol-3-phosphate O-acyltransferase (rxn10211_c0), EC 2.3.1.51
   Palmitoyl-CoA + 1-hexadecanoyl-sn-glycerol 3-phosphate → CoA + 1,2-dihexadecanoyl-sn-glycerol 3-phosphate  (cytosol)
   Genes: EFR34618.1

147. 3-hydroxyacyl-[acyl-carrier-protein] dehydratase (n-C14:1) (rxn07977_c0), EC 4.2.1.61
   (R)-3-hydroxy-cis-myristol-7-eoyl-[acyl-carrier protein] ⇌ trans-3-cis-7-myristoleoyl-[acyl-carrier protein] + H2O  (cytosol)
   Genes: EFR33892.1

148. Nomega,Nomega'-dimethyl-L-arginine dimethylamidohydrolase (rxn01819_c0), EC 3.5.3.18
   NG,NG-Dimethyl-L-arginine + H2O → Citrulline + (CH3)2NH  (cytosol)
   Genes: EFR34096.1

149. stearoyl-lipoteichoic acid synthesis (n=24), linked, glucose substituted (rxn10300_c0), EC 2.4.1.52
   Stearoyllipoteichoic acid (n=24), linked, unsubstituted + 24 UDP-glucose ⇌ Stearoyllipoteichoic acid (n=24), linked, glucose substituted + 24 UDP  (cytosol)
   Genes: EFR35183.1

150. protein-dithiol:NADP+ oxidoreductase (rxn06526_c0), EC 1.8.1.8
   Protein dithiol + NADP ⇌ Protein disulfide + NADPH + H+  (cytosol)
   Genes: EFR34649.1

151. 4-amino-2-methyl-5-phosphomethylpyrimidine synthetase (rxn08131_c0)
   H2O + NAD + AIR ⇌ 4-Amino-5-phosphomethyl-2-methylpyrimidine + NADH + 2 Formate + 4 H+  (cytosol)
   Genes: EFR33875.1

152. polyphosphate kinase (rxn00104_c0), EC 2.7.4.1
   ATP + PPi + H+ ⇌ ADP + Triphosphate  (cytosol)
   Genes: EFR35212.1

153. adenylate kinase (Inorganic triphosphate) (rxn10052_c0)
   AMP + Triphosphate ⇌ ADP + PPi  (cytosol)
   Genes: EFR35119.1

154. rxn42230_c0, EC 2.5.1.17
   Reduced-Flavoproteins + 2 Cbi(II) + 2 ATP ⇌ Oxidized-Flavoproteins + 3 H+ + 2 Triphosphate + 2 Adenosyl cobinamide  (cytosol)
   Genes: EFR33895.1 or EFR35249.1

155. fatty-acid--CoA ligase (octadecenoate) (rxn09448_c0)
   octadecenoate + ATP + CoA → Octadecenoyl-CoA + PPi + AMP  (cytosol)
   Genes: EFR34604.1 or EFR34762.1 or EFR34714.1

156. Nucleoside triphosphate pyrophosphorylase (dttp) (rxn09014_c0), EC 3.6.1.-
   H2O + TTP → PPi + 2 H+ + dTMP  (cytosol)
   Genes: EFR34615.1

157. 4-(phosphonooxy)threonine:NAD oxidoreductase (rxn11663_c0), EC 1.1.1.262
   NAD + 4-(Phosphonooxy)-threonine → NADH + CO2 + 3-Amino-2-oxopropyl phosphate  (cytosol)
   Genes: EFR34187.1

158. rxn04132 (rxn04132_c0)
   5-Hydroxyisourate + H2O → CO2 + H+ + (R)-Allantoin  (cytosol)

159. rxn04133 (rxn04133_c0)
   H2O + 5-Hydroxyisourate → Allantoin + CO2 + H+  (cytosol)

160. RXN-13329 (rxn23589_c0)
   Glyoxalate + NH3 → H2O + Iminoglycine  (cytosol)

161. LPS heptose kinase I (LPS core synthesis) (rxn08708_c0)
   heptosyl-heptosyl-kdo2-lipidA + ATP → phospho-heptosyl-heptosyl-kdo2-lipidA + ADP + 4 H+  (cytosol)

162. heptosyltransferase III (LPS core synthesis) (rxn08712_c0)
   ADP-L-glycero-D-manno-heptose + phospho-heptosyl-heptosyl-kdo2-lipidA → ADP + heptosyl-phospho-heptosyl-heptosyl-kdo2-lipidA  (cytosol)

163. LPS heptose kinase II (LPS core synthesis) (rxn08709_c0)
   heptosyl-phospho-heptosyl-heptosyl-kdo2-lipidA + ATP → phospho-heptosyl-phospho-heptosyl-heptosyl-kdo2-lipidA + ADP + H+  (cytosol)

164. 3-deoxy-D-manno-octulosonic acid transferase III (LPS core biosynthesis) (rxn08954_c0)
   CMP-KDO + phospho-heptosyl-phospho-heptosyl-heptosyl-kdo2-lipidA → CMP + H+ + kdo-phospho-heptosyl-phospho-heptosyl-heptosyl-kdo2-lipidA  (cytosol)

165. rhamnosyltransferase I (LPS core biosynthesis) (rxn09225_c0)
   kdo-phospho-heptosyl-phospho-heptosyl-heptosyl-kdo2-lipidA + 4 H+ + dTDP-rhamnose → inner core oligosaccharide lipid A + dTDP  (cytosol)

166. glucosyltransferase I (LPS core synthesis) (rxn08618_c0)
   UDP-glucose + inner core oligosaccharide lipid A → UDP + 4 H+ + glucosyl-inner core oligosaccharide lipid A  (cytosol)

167. galactosyltransferase I (LPS core synthesis) (rxn08583_c0)
   glucosyl-inner core oligosaccharide lipid A + UDP-glucose → galactosyl-glucosyl-inner core oligosaccharide lipid A + UDP  (cytosol)

168. glucosyltransferase II (LPS core synthesis) (rxn08619_c0)
   UDP-glucose + galactosyl-glucosyl-inner core oligosaccharide lipid A → UDP + glucosyl-galactosyl-glucosyl-inner core oligosaccharide lipid A  (cytosol)

169. glucosyltransferase III (LPS core synthesis) (rxn08620_c0)
   glucosyl-galactosyl-glucosyl-inner core oligosaccharide lipid A + UDP-glucose → UDP + glucosyl-glucosyl-galactosyl-glucosyl-inner core oligosaccharide lipid A  (cytosol)

170. heptosyltransferase IV (LPS core synthesis) (rxn08713_c0)
   glucosyl-glucosyl-galactosyl-glucosyl-inner core oligosaccharide lipid A + ADP-L-glycero-D-manno-heptose → ADP + core oligosaccharide lipid A  (cytosol)

171. fumarate reductase (rxn08528_c0), EC 1.3.99.1
   Fumarate + 2-Demethylmenaquinol 8 → Succinate + 2-Demethylmenaquinone 8  (cytosol)

172. diacylglycerol kinase (n-C18:0) (rxn08299_c0), EC 2.7.1.107
   1,2-Diacyl-sn-glycerol dioctadecanoyl + ATP → ADP + 1,2-dioctadecanoyl-sn-glycerol 3-phosphate  (cytosol)

173. Adenosine 3',5'-bisphosphate 3'-phosphohydrolase (rxn00137_c0), EC 3.1.3.7
   H2O + Adenosine 3-5-bisphosphate → Phosphate + AMP  (cytosol)

174. riboflavin synthase alpha chain (rxn11279_c0)
   5-Amino-6--5-phosphoribitylaminouracil + 4--1-D-Ribitylamino-5-aminouracil → Phosphate + 2 6-7-Dimethyl-8--1-D-ribityllumazine  (cytosol)

175. 3-oxoacyl-[acyl-carrier-protein] reductase (rxn12940_c0)
   NADPH + H+ + 3-oxooctanoyl-acp → 3-hydroxyoctanoyl-acp + NADP  (cytosol)

176. 3-hydroxyacyl-[acyl-carrier-protein] dehydrase (rxn12929_c0)
   3-hydroxyoctanoyl-acp → H2O + (2E)-Octenoyl-[acp]  (cytosol)

177. 3-oxoacyl-[acyl-carrier-protein] reductase (rxn12942_c0)
   NADPH + H+ + 3-oxododecanoyl-acp → NADP + 3-hydroxydodecanoyl-acp  (cytosol)

178. 3-hydroxyacyl-[acyl-carrier-protein] dehydrase (rxn12932_c0)
   3-hydroxydodecanoyl-acp → H2O + (2E)-Dodecenoyl-[acp]  (cytosol)

179. 3-oxoacyl-[acyl-carrier-protein] reductase (rxn12941_c0)
   NADPH + H+ + 3-oxodecanoyl-acp → NADP + 3-hydroxydecanoyl-acp  (cytosol)

180. 3-hydroxyacyl-[acyl-carrier-protein] dehydrase (rxn12930_c0)
   3-hydroxydecanoyl-acp → H2O + (2E)-Decenoyl-[acp]  (cytosol)

181. RXN-7678 (rxn30917_c0)
   NADP + Chlorophyll b → NADPH + O2 + 7(1)-Hydroxychlorophyll a  (cytosol)

Genes: EFR35183.1, EFR34604.1, EFR34762.1, EFR34714.1, EFR34905.1, EFR34165.1, EFR34752.1, EFR33976.1, EFR34479.1, EFR34809.1, EFR34838.1, EFR35493.1, EFR35457.1, EFR34127.1, EFR34633.1, EFR33891.1, EFR34659.1, EFR34269.1, EFR34849.1, EFR34274.1, EFR34434.1, EFR35380.1, EFR34618.1, EFR34675.1, EFR35315.1, EFR35022.1, EFR33892.1, EFR34501.1, EFR34808.1, EFR34854.1, EFR34357.1, EFR34738.1, EFR34636.1, EFR34026.1, EFR34149.1, EFR34120.1, EFR34111.1, EFR34525.1, EFR34749.1, EFR34311.1, EFR34625.1, EFR35514.1, EFR35243.1, EFR34931.1, EFR34119.1, EFR34116.1, EFR34455.1, EFR34577.1, EFR35305.1, EFR35039.1, EFR34213.1, EFR35384.1, EFR34117.1, EFR34309.1, EFR34627.1, EFR34270.1, EFR34283.1, EFR35326.1, EFR35426.1, EFR34313.1, EFR34222.1, EFR34259.1, EFR34285.1, EFR35346.1, EFR35287.1, EFR34296.1, EFR34330.1, EFR34246.1, EFR34305.1, EFR34272.1, EFR35302.1, EFR34304.1, EFR34746.1, EFR34538.1, EFR34141.1, EFR34310.1, EFR34440.1, EFR34253.1, EFR35107.1, EFR34293.1, EFR34286.1, EFR34028.1, EFR34308.1, EFR34481.1, EFR34294.1, EFR35166.1, EFR33971.1, EFR34047.1, EFR34307.1, EFR35425.1, EFR34346.1, EFR34275.1, EFR34587.1, EFR34108.1, EFR34273.1, EFR34198.1, EFR34300.1, EFR34245.1, EFR34279.1, EFR34303.1, EFR34856.1, EFR34513.1, EFR34266.1, EFR34267.1, EFR34263.1, EFR35467.1, EFR35057.1, EFR33991.1, EFR34292.1, EFR34934.1, EFR34312.1, EFR34298.1, EFR34520.1, EFR34284.1, EFR34622.1, EFR34280.1, EFR35212.1, EFR35156.1, EFR34546.1, EFR35497.1, EFR35480.1, EFR34528.1, EFR35086.1, EFR34733.1, EFR34578.1, EFR33969.1, EFR34685.1, EFR35119.1, EFR34096.1, EFR34649.1, EFR33875.1, EFR34615.1, EFR34939.1, EFR34187.1, EFR33895.1, EFR35249.1